Oxidative phosphorylation - Streptomyces sp. SAT1
KEGG pathway strt00190
Organism: Streptomyces sp. SAT1 (Prokaryotes > Bacteria > Actinomycetota > Streptomyces)
The steps and any description are KEGG's general ones. This genome's genes are matched to them by orthology.
Class: Metabolism > Energy metabolism

Reactions:
* Succinate + Quinone => Fumarate + Hydroquinone. Quinone + Succinate <=> Hydroquinone + Fumarate (R02164, EC 1.3.5.1). Catalysed by succinate dehydrogenase flavoprotein subunit: sdhA (A8713_28605), A8713_19495; succinate dehydrogenase iron-sulfur subunit: A8713_28610, A8713_19490; succinate dehydrogenase cytochrome b subunit: A8713_28600, A8713_19505; succinate dehydrogenase membrane anchor subunit: A8713_19500.
* Ubiquinone + NADH + H+ => Ubiquinol + NAD+. Ubiquinone + NADH + H+ + 4 H+ <=> Ubiquinol + NAD+ + 4 H+ (R11945, EC 7.1.1.2). Catalysed by NADH-quinone oxidoreductase subunit A: A8713_18180, A8713_18360; NADH-quinone oxidoreductase subunit B: A8713_18365, A8713_18185; NADH-quinone oxidoreductase subunit C: A8713_18190, A8713_18370; NADH-quinone oxidoreductase subunit D: A8713_17440, A8713_18195; NADH-quinone oxidoreductase subunit E: A8713_18200; NADH-quinone oxidoreductase subunit F: A8713_18205; NADH-quinone oxidoreductase subunit G: A8713_18210; NADH-quinone oxidoreductase subunit H: A8713_18375, A8713_18215; NADH-quinone oxidoreductase subunit I: A8713_18220, A8713_18380; NADH-quinone oxidoreductase subunit J: A8713_18225, A8713_18385; NADH-quinone oxidoreductase subunit K: A8713_18230, A8713_18390; NADH-quinone oxidoreductase subunit L: A8713_18235, A8713_18395; NADH-quinone oxidoreductase subunit M: A8713_18240, A8713_18400; NADH-quinone oxidoreductase subunit N: A8713_18245, A8713_18405.

Other genes on the map:
* A8713_14600: NADH dehydrogenase [K03885; EC 1.6.5.9]
* A8713_02410: NADH dehydrogenase [K03885; EC 1.6.5.9]
* A8713_12565: NADH dehydrogenase [K03885; EC 1.6.5.9]
* A8713_26480: NADH dehydrogenase [K03885; EC 1.6.5.9]
* A8713_16540: oxidoreductase [K03885; EC 1.6.5.9]
* A8713_08145: ubiquinol-cytochrome C reductase [K03890; EC 7.1.1.8]
* A8713_29995: ubiquinol-cytochrome c reductase cytochrome b subunit [K03891; EC 7.1.1.8]
* A8713_08140: ubiquinol-cytochrome c reductase cytochrome b subunit [K03891; EC 7.1.1.8]
* A8713_08150: cystathionine beta-lyase [K03889; EC 7.1.1.8]
* A8713_07140: protoheme IX farnesyltransferase [K02257; EC 2.5.1.141]
* A8713_08170: cytochrome C oxidase subunit IV [K27109; EC 7.1.1.9]
* A8713_08155: cytochrome B [K02276; EC 7.1.1.9]
* A8713_01925: cytochrome c oxidase subunit I [K02274; EC 7.1.1.9]
* A8713_30010: cytochrome c oxidase subunit I [K02274; EC 7.1.1.9]
* A8713_08175: cytochrome c oxidase subunit I [K02274; EC 7.1.1.9]
* A8713_08180: cytochrome c oxidase subunit II [K02275; EC 7.1.1.9]
* A8713_07130: cytochrome B [K02259; EC 1.17.99.9]
* A8713_15465: cytochrome BD ubiquinol oxidase subunit I [K00425; EC 7.1.1.7]
* A8713_15460: cytochrome d ubiquinol oxidase subunit II [K00426; EC 7.1.1.7]
* A8713_21640: F0F1 ATP synthase subunit alpha [K02111; EC 7.1.2.2, 7.2.2.1]
* A8713_21650: F0F1 ATP synthase subunit beta [K02112; EC 7.1.2.2, 7.2.2.1]
* A8713_21645: F0F1 ATP synthase subunit gamma [K02115]
* A8713_21635: F0F1 ATP synthase subunit delta [K02113]
* A8713_21655: ATP synthase F1 subunit epsilon [K02114]
* A8713_21620: ATP synthase F0 subunit A [K02108]
* A8713_21630: F0F1 ATP synthase subunit B [K02109]
* A8713_21625: ATP synthase F0 subunit C [K02110]
* A8713_17355: inorganic pyrophosphatase [K01507; EC 3.6.1.1]
* A8713_27420: hypothetical protein [K01507; EC 3.6.1.1]
* A8713_27445: inorganic pyrophosphatase [K01507; EC 3.6.1.1]
* A8713_14450: RNA degradosome polyphosphate kinase [K00937; EC 2.7.4.1]

Compounds on the reference map, across all species:
H2O; ATP; NAD+; NADH; Oxygen; ADP; Orthophosphate; Diphosphate; Succinate; H+; Fumarate; Triphosphate

Modules complete in this genome:
* NADH:quinone oxidoreductase, prokaryotes (M00144)
* Succinate dehydrogenase, prokaryotes (M00149)
* Cytochrome bc1 complex respiratory unit (M00151)
* Cytochrome c oxidase, prokaryotes (M00155)
* F-type ATPase, prokaryotes and chloroplasts (M00157)
